One subsystem of SRR9222129.asm1 (Gibbons-Lab/2021_microbiome_course_data), a genome-scale metabolic model of an organism or community that the file does not name: 175 reactions and 93 genes (part 2 of 2).
The model file names no subsystems; reactions are grouped by the subsystem or pathway that their identifiers have in BiGG, VMH, KEGG or MetaCyc, so a group may be only a fragment of its pathway.

89. Phosphatidate transport via ABC system (n-C18:1, periplasm)
   ATP [cytosol] + H2O [cytosol] + 1,2-dioctadec-11-enoyl-sn-glycerol 3-phosphate [cytosol] => ADP [cytosol] + H+ [cytosol] + 1,2-dioctadec-11-enoyl-sn-glycerol 3-phosphate [periplasm] + Phosphate [cytosol]
   Genes: k141_29_160 or k141_3_78 or k141_80_22
   MetaNetX MNXR102310

90. Phosphatidylethanolamine transport via ABC system (n-C12:0, periplasm)
   ATP [cytosol] + H2O [cytosol] + Phosphatidylethanolamine (didodecanoyl, n-C12:0) [cytosol] => ADP [cytosol] + H+ [cytosol] + Phosphatidylethanolamine (didodecanoyl, n-C12:0) [periplasm] + Phosphate [cytosol]
   Genes: k141_29_160 or k141_3_78 or k141_80_22
   MetaNetX MNXR102441

91. Phosphatidylethanolamine transport via ABC system (n-C14:0, periplasm)
   ATP [cytosol] + H2O [cytosol] + Phosphatidylethanolamine (ditetradecanoyl, n-C14:0) [cytosol] => ADP [cytosol] + H+ [cytosol] + Phosphatidylethanolamine (ditetradecanoyl, n-C14:0) [periplasm] + Phosphate [cytosol]
   Genes: k141_29_160 or k141_3_78 or k141_80_22
   MetaNetX MNXR102442

92. Phosphatidylethanolamine transport via ABC system (n-C14:1, periplasm)
   ATP [cytosol] + H2O [cytosol] + Phosphatidylethanolamine (ditetradec-7-enoyl, n-C14:1) [cytosol] => ADP [cytosol] + H+ [cytosol] + Phosphatidylethanolamine (ditetradec-7-enoyl, n-C14:1) [periplasm] + Phosphate [cytosol]
   Genes: k141_29_160 or k141_3_78 or k141_80_22
   MetaNetX MNXR102443

93. Phosphatidylethanolamine transport via ABC system (n-C16:0, periplasm)
   ATP [cytosol] + H2O [cytosol] + Phosphatidylethanolamine (dihexadecanoyl, n-C16:0) [cytosol] => ADP [cytosol] + H+ [cytosol] + Phosphatidylethanolamine (dihexadecanoyl, n-C16:0) [periplasm] + Phosphate [cytosol]
   Genes: k141_29_160 or k141_3_78 or k141_80_22
   MetaNetX MNXR102444

94. Phosphatidylethanolamine transport via ABC system (n-C16:1, periplasm)
   ATP [cytosol] + H2O [cytosol] + Phosphatidylethanolamine (dihexadec-9enoyl, n-C16:1) [cytosol] => ADP [cytosol] + H+ [cytosol] + Phosphatidylethanolamine (dihexadec-9enoyl, n-C16:1) [periplasm] + Phosphate [cytosol]
   Genes: k141_29_160 or k141_3_78 or k141_80_22
   MetaNetX MNXR102445

95. Phosphatidylethanolamine transport via ABC system (n-C18:0, periplasm)
   ATP [cytosol] + H2O [cytosol] + Phosphatidylethanolamine (dioctadecanoyl, n-C18:0) [cytosol] => ADP [cytosol] + H+ [cytosol] + Phosphatidylethanolamine (dioctadecanoyl, n-C18:0) [periplasm] + Phosphate [cytosol]
   Genes: k141_29_160 or k141_3_78 or k141_80_22
   MetaNetX MNXR102450

96. Phosphatidylethanolamine transport via ABC system (n-C18:1, periplasm)
   ATP [cytosol] + H2O [cytosol] + Phosphatidylethanolamine (dioctadec-11-enoyl, n-C18:1) [cytosol] => ADP [cytosol] + H+ [cytosol] + Phosphatidylethanolamine (dioctadec-11-enoyl, n-C18:1) [periplasm] + Phosphate [cytosol]
   Genes: k141_29_160 or k141_3_78 or k141_80_22
   MetaNetX MNXR102459

97. Phosphatidylglycerol transport via ABC system (n-C12:0, periplasm)
   ATP [cytosol] + H2O [cytosol] + Phosphatidylglycerol (didodecanoyl, n-C12:0) [cytosol] => ADP [cytosol] + H+ [cytosol] + Phosphatidylglycerol (didodecanoyl, n-C12:0) [periplasm] + Phosphate [cytosol]
   Genes: k141_29_160 or k141_3_78 or k141_80_22
   MetaNetX MNXR102516

98. Phosphatidylglycerol transport via ABC system (n-C14:0, periplasm)
   ATP [cytosol] + H2O [cytosol] + Phosphatidylglycerol (ditetradecanoyl, n-C14:0) [cytosol] => ADP [cytosol] + H+ [cytosol] + Phosphatidylglycerol (ditetradecanoyl, n-C14:0) [periplasm] + Phosphate [cytosol]
   Genes: k141_29_160 or k141_3_78 or k141_80_22
   MetaNetX MNXR102517

99. Phosphatidylglycerol transport via ABC system (n-C14:1, periplasm)
   ATP [cytosol] + H2O [cytosol] + Phosphatidylglycerol (ditetradec-7-enoyl, n-C14:1) [cytosol] => ADP [cytosol] + H+ [cytosol] + Phosphatidylglycerol (ditetradec-7-enoyl, n-C14:1) [periplasm] + Phosphate [cytosol]
   Genes: k141_29_160 or k141_3_78 or k141_80_22
   MetaNetX MNXR102518

100. Phosphatidylglycerol transport via ABC system (n-C16:0, periplasm)
   ATP [cytosol] + H2O [cytosol] + Phosphatidylglycerol (dihexadecanoyl, n-C16:0) [cytosol] => ADP [cytosol] + H+ [cytosol] + Phosphatidylglycerol (dihexadecanoyl, n-C16:0) [periplasm] + Phosphate [cytosol]
   Genes: k141_29_160 or k141_3_78 or k141_80_22
   MetaNetX MNXR102519

101. Phosphatidylglycerol transport via ABC system (n-C16:1, periplasm)
   ATP [cytosol] + H2O [cytosol] + Phosphatidylglycerol (dihexadec-9-enoyl, n-C16:1) [cytosol] => ADP [cytosol] + H+ [cytosol] + Phosphatidylglycerol (dihexadec-9-enoyl, n-C16:1) [periplasm] + Phosphate [cytosol]
   Genes: k141_29_160 or k141_3_78 or k141_80_22
   MetaNetX MNXR102520

102. Phosphatidylglycerol transport via ABC system (n-C18:0, periplasm)
   ATP [cytosol] + H2O [cytosol] + Phosphatidylglycerol (dioctadecanoyl, n-C18:0) [cytosol] => ADP [cytosol] + H+ [cytosol] + Phosphatidylglycerol (dioctadecanoyl, n-C18:0) [periplasm] + Phosphate [cytosol]
   Genes: k141_29_160 or k141_3_78 or k141_80_22
   MetaNetX MNXR102521

103. Phosphatidylglycerol transport via ABC system (n-C18:1, periplasm)
   ATP [cytosol] + H2O [cytosol] + Phosphatidylglycerol (dioctadec-11-enoyl, n-C18:1) [cytosol] => ADP [cytosol] + H+ [cytosol] + Phosphatidylglycerol (dioctadec-11-enoyl, n-C18:1) [periplasm] + Phosphate [cytosol]
   Genes: k141_29_160 or k141_3_78 or k141_80_22
   MetaNetX MNXR102524

104. Phosphatidylglycerophosphate transport via ABC system (n-C12:0, periplasm)
   ATP [cytosol] + H2O [cytosol] + Phosphatidylglycerophosphate (didodecanoyl, n-C12:0) [cytosol] => ADP [cytosol] + H+ [cytosol] + Phosphatidylglycerophosphate (didodecanoyl, n-C12:0) [periplasm] + Phosphate [cytosol]
   Genes: k141_29_160 or k141_3_78 or k141_80_22
   MetaNetX MNXR102550

105. Phosphatidylglycerophosphate transport via ABC system (n-C14:0, periplasm)
   ATP [cytosol] + H2O [cytosol] + Phosphatidylglycerophosphate (ditetradecanoyl, n-C14:0) [cytosol] => ADP [cytosol] + H+ [cytosol] + Phosphatidylglycerophosphate (ditetradecanoyl, n-C14:0) [periplasm] + Phosphate [cytosol]
   Genes: k141_29_160 or k141_3_78 or k141_80_22
   MetaNetX MNXR102551

106. Phosphatidylglycerophosphate transport via ABC system (n-C14:1, periplasm)
   ATP [cytosol] + H2O [cytosol] + Phosphatidylglycerophosphate (ditetradec-7-enoyl, n-C14:1) [cytosol] => ADP [cytosol] + H+ [cytosol] + Phosphatidylglycerophosphate (ditetradec-7-enoyl, n-C14:1) [periplasm] + Phosphate [cytosol]
   Genes: k141_29_160 or k141_3_78 or k141_80_22
   MetaNetX MNXR102552

107. Phosphatidylglycerophosphate transport via ABC system (n-C16:0, periplasm)
   ATP [cytosol] + H2O [cytosol] + Phosphatidylglycerophosphate (dihexadecanoyl, n-C16:0) [cytosol] => ADP [cytosol] + H+ [cytosol] + Phosphatidylglycerophosphate (dihexadecanoyl, n-C16:0) [periplasm] + Phosphate [cytosol]
   Genes: k141_29_160 or k141_3_78 or k141_80_22
   MetaNetX MNXR102553

108. Phosphatidylglycerophosphate transport via ABC system (n-C16:1, periplasm)
   ATP [cytosol] + H2O [cytosol] + Phosphatidylglycerophosphate (dihexadec-9-enoyl, n-C16:1) [cytosol] => ADP [cytosol] + H+ [cytosol] + Phosphatidylglycerophosphate (dihexadec-9-enoyl, n-C16:1) [periplasm] + Phosphate [cytosol]
   Genes: k141_29_160 or k141_3_78 or k141_80_22
   MetaNetX MNXR102554

109. Phosphatidylglycerophosphate transport via ABC system (n-C18:0, periplasm)
   ATP [cytosol] + H2O [cytosol] + Phosphatidylglycerophosphate (dioctadecanoyl, n-C18:0) [cytosol] => ADP [cytosol] + H+ [cytosol] + Phosphatidylglycerophosphate (dioctadecanoyl, n-C18:0) [periplasm] + Phosphate [cytosol]
   Genes: k141_29_160 or k141_3_78 or k141_80_22
   MetaNetX MNXR102555

110. Phosphatidylglycerophosphate transport via ABC system (n-C18:1, periplasm)
   ATP [cytosol] + H2O [cytosol] + Phosphatidylglycerophosphate (dioctadec-11-enoyl, n-C18:1) [cytosol] => ADP [cytosol] + H+ [cytosol] + Phosphatidylglycerophosphate (dioctadec-11-enoyl, n-C18:1) [periplasm] + Phosphate [cytosol]
   Genes: k141_29_160 or k141_3_78 or k141_80_22
   MetaNetX MNXR102558

111. L-phenylalanine reversible transport via proton symport (periplasm)
   H+ [periplasm] + L-Phenylalanine [periplasm] => H+ [cytosol] + L-Phenylalanine [cytosol]
   Genes: k141_29_134
   Rhea 28923, 28924; MetaNetX MNXR102635

112. Phosphate transport in via three Na+ symporter (periplasm)
   3 Sodium [periplasm] + Phosphate [periplasm] => 3 Sodium [cytosol] + Phosphate [cytosol]
   Genes: k141_29_127
   MetaNetX MNXR102874

113. Putrescine transport via ABC system (periplasm), EC 3.6.3.31
   ATP [cytosol] + H2O [cytosol] + Putrescine [periplasm] => ADP [cytosol] + H+ [cytosol] + Phosphate [cytosol] + Putrescine [cytosol]
   Genes: k141_3_230 or k141_3_233 or (k141_3_230 and k141_3_233) or (k141_3_230 and k141_3_232 and k141_3_233)
   Rhea 29995, 29996; MetaNetX MNXR103338

114. Putrescine/ornithine antiporter (periplasm)
   Ornithine [cytosol] + Putrescine [periplasm] <=> Ornithine [periplasm] + Putrescine [cytosol]
   Rhea 28827, 28828; MetaNetX MNXR103336

115. Ornithine transport via ABC system (periplasm), EC 3.6.3.21
   ATP [cytosol] + H2O [cytosol] + Ornithine [periplasm] => ADP [cytosol] + H+ [cytosol] + Ornithine [cytosol] + Phosphate [cytosol]
   Genes: k141_74_180 or (k141_3_177 and k141_3_259 and k141_78_33) or (k141_3_180 and k141_3_259 and k141_78_34) or (k141_3_100 and k141_3_179 and k141_80_75 and k141_80_77) or (k141_3_177 and k141_74_179 and k141_74_180 and k141_78_33)
   Rhea 29883, 29884; MetaNetX MNXR102222

116. R 3 Hydroxy acid transport diffusion C121   periplasm
   3 Hydroxydodecanoic 5 en acid [periplasm] <=> 3 Hydroxydodecanoic 5 en acid [cytosol]

117. R 3 Hydroxy acid transport diffusion C141   periplasm
   3 hydroxy cis myristol 7 en [periplasm] <=> 3 hydroxy cis myristol 7 en [cytosol]

118. R 3 Hydroxy acid transport diffusion C142   periplasm
   3 hydroxy 5Z 8Z tetradecedienic acid [periplasm] <=> 3 hydroxy 5Z 8Z tetradecedienic acid [cytosol]

119. R 3 Hydroxy acid transport diffusion C60   periplasm
   3 hydroxyhexanoic acid [periplasm] <=> 3 hydroxyhexanoic acid [cytosol]

120. R 3 Hydroxy acid transport diffusion C70   periplasm
   3 hydroxyheptanoic acid [periplasm] <=> 3 hydroxyheptanoic acid [cytosol]

121. R 3 Hydroxy acid transport diffusion C80   periplasm
   3 hydroxyoctanoic acid [periplasm] <=> 3 hydroxyoctanoic acid [cytosol]

122. R 3 Hydroxyphenyl acid transport diffusion C100   periplasm
   3 Hydroxy 10 phenyldecanoic acid [periplasm] <=> 3 Hydroxy 10 phenyldecanoic acid [cytosol]

123. R 3 Hydroxyphenyl acid transport diffusion C50   periplasm
   3 Hydroxy 5 phenylpentanoic acic [periplasm] <=> 3 Hydroxy 5 phenylpentanoic acic [cytosol]

124. R 3 Hydroxyphenyl acid transport diffusion C70   periplasm
   3 Hydroxy 7 phenylheptanoic acid [periplasm] <=> 3 Hydroxy 7 phenylheptanoic acid [cytosol]

125. R 3 Hydroxyphenyl acid transport diffusion C80   periplasm
   3 Hydroxy 8 phenyloctanoic acid [periplasm] <=> 3 Hydroxy 8 phenyloctanoic acid [cytosol]

126. R 3 Hydroxyacetylthio acid transport diffusion C60   periplasm
   3 Hydroxy 6acetylthiohexanoic acid [periplasm] <=> 3 Hydroxy 6acetylthiohexanoic acid [cytosol]

127. D-ribose transport via ABC system (periplasm), EC 3.6.3.17
   ATP [cytosol] + H2O [cytosol] + D-Ribose [periplasm] => ADP [cytosol] + H+ [cytosol] + Phosphate [cytosol] + D-Ribose [cytosol]
   Genes: k141_34_10 or k141_3_15 or k141_80_46 or (k141_74_9 and k141_80_46)
   Rhea 29903, 29904; MetaNetX MNXR104034

128. Salmochelin S4 transport via ABC system periplasm
   ATP [cytosol] + H2O [cytosol] + Salmochelin-S4 [cytosol] => ADP [cytosol] + H+ [cytosol] + Phosphate [cytosol] + Salmochelin-S4 [periplasm]
   Genes: k141_29_160 or k141_29_51
   MetaNetX MNXR104260

129. L-serine via sodium symport (periplasm)
   Sodium [periplasm] + L-Serine [periplasm] => Sodium [cytosol] + L-Serine [cytosol]
   Genes: k141_74_67
   Rhea 29575, 29576; MetaNetX MNXR104346

130. Sulfite transport via ABC system (periplasm)
   ATP [cytosol] + H2O [cytosol] + Sulfite [periplasm] => ADP [cytosol] + H+ [cytosol] + Phosphate [cytosol] + Sulfite [cytosol]
   Genes: k141_74_140 or (k141_29_141 and k141_78_66)
   MetaNetX MNXR104458

131. Succinate transport via diffusion in (periplasm)
   Succinate [periplasm] <=> Succinate [cytosol]
   Genes: k141_40_5

132. Succinate transport via proton symport (2 H) (periplasm)
   2 H+ [periplasm] + Succinate [periplasm] => 2 H+ [cytosol] + Succinate [cytosol]
   Genes: k141_74_67
   Rhea 29303, 29304; MetaNetX MNXR104620

133. Sucrose transport via PEP:Pyr  (periplasm)
   Phosphoenolpyruvate [cytosol] + Sucrose [periplasm] => Pyruvate [cytosol] + Sucrose 6-phosphate [cytosol]
   Genes: k141_3_24 or (k141_34_59 and k141_52_1)
   MetaNetX MNXR104643

134. D Tagatose transport via PEPPyr PTS periplasm
   Phosphoenolpyruvate [cytosol] + D-Tagatose [periplasm] => Pyruvate [cytosol] + D-Tagatose-1-phosphate [cytosol]
   Genes: k141_29_26 and k141_52_1
   MetaNetX MNXR104711

135. L-threonine transport via ABC system (periplasm)
   ATP [cytosol] + H2O [cytosol] + L-Threonine [periplasm] => ADP [cytosol] + H+ [cytosol] + Phosphate [cytosol] + L-Threonine [cytosol]
   Genes: k141_74_10 and k141_74_7 and k141_74_8 and k141_74_9
   MetaNetX MNXR104849

136. L-threonine  via sodium symport (periplasm)
   Sodium [periplasm] + L-Threonine [periplasm] => Sodium [cytosol] + L-Threonine [cytosol]
   Genes: k141_74_67
   MetaNetX MNXR104842

137. Trehalose transport via PEP:Pyr PTS (periplasm), EC 2.7.1.69
   Phosphoenolpyruvate [cytosol] + Trehalose [periplasm] => Pyruvate [cytosol] + Alpha,alpha'-Trehalose 6-phosphate [cytosol]
   Genes: k141_44_80 or (k141_34_59 and k141_52_1) or (k141_34_59 and k141_44_80 and k141_52_1)
   MetaNetX MNXR104931

138. L-tryptophan reversible transport via proton symport (periplasm)
   H+ [periplasm] + L-Tryptophan [periplasm] => H+ [cytosol] + L-Tryptophan [cytosol]
   Genes: k141_29_134
   Rhea 28879, 28880; MetaNetX MNXR104950

139. L-tyrosine reversible transport via proton symport (periplasm)
   H+ [periplasm] + L-Tyrosine [periplasm] => H+ [cytosol] + L-Tyrosine [cytosol]
   Genes: k141_29_134
   Rhea 28875, 28876; MetaNetX MNXR105003

140. Uric acid transporter
   H+ [periplasm] + Urate [periplasm] => H+ [cytosol] + Urate [cytosol]
   Genes: k141_34_19

141. Uracil transport in via proton symport (periplasm)
   H+ [periplasm] + Uracil [periplasm] => H+ [cytosol] + Uracil [cytosol]
   Genes: k141_29_149 or k141_34_19
   Rhea 29239, 29240; MetaNetX MNXR105148

142. Urea transport via facilitate diffusion (periplasm)
   Urea [periplasm] <=> Urea [cytosol]
   Rhea 32799, 32800; MetaNetX MNXR105156

143. Uridine transport in via proton symport (periplasm)
   H+ [periplasm] + Uridine [periplasm] => H+ [cytosol] + Uridine [cytosol]
   Rhea 29951, 29952; MetaNetX MNXR105166

144. L-valine transport via ABC system (periplasm)
   ATP [cytosol] + H2O [cytosol] + L-Valine [periplasm] => ADP [cytosol] + H+ [cytosol] + Phosphate [cytosol] + L-Valine [cytosol]
   Genes: (k141_29_218 and k141_78_161 and k141_78_164) or (k141_74_10 and k141_74_7 and k141_74_8) or (k141_74_10 and k141_74_7 and k141_74_8 and k141_74_9) or (k141_74_11 and k141_74_7 and k141_74_8 and k141_74_9)
   Rhea 29803, 29804; MetaNetX MNXR105187

145. L-valine reversible transport via proton symport (periplasm)
   H+ [periplasm] + L-Valine [periplasm] => H+ [cytosol] + L-Valine [cytosol]
   Genes: k141_34_29
   MetaNetX MNXR105188

146. Xanthine transport in via proton symport (periplasm)
   H+ [periplasm] + Xanthine [periplasm] => H+ [cytosol] + Xanthine [cytosol]
   Genes: k141_29_149 or k141_34_19
   Rhea 29663, 29664; MetaNetX MNXR105227

147. 4-hydroxybenzoate transport out via antiporter
   4-Hydroxybenzoate [cytosol] + H+ [periplasm] => 4-Hydroxybenzoate [periplasm] + H+ [cytosol]

148. UHBZ1t LPAREN pp RPAREN
   4-Hydroxybenzoate [periplasm] + H+ [periplasm] => 4-Hydroxybenzoate [cytosol] + H+ [cytosol]
   Genes: k141_29_235
   MetaNetX MNXR105109

149. L-arginine transport via ABC system (periplasm), EC 3.6.3.21
   L-Arginine [periplasm] + ATP [cytosol] + H2O [cytosol] => ADP [cytosol] + L-Arginine [cytosol] + H+ [cytosol] + Phosphate [cytosol]
   Genes: k141_74_117 or k141_74_180 or k141_78_34 or (k141_3_259 and k141_3_260) or (k141_3_260 and k141_78_34) or (k141_29_218 and k141_78_161 and k141_78_164) or (k141_3_177 and k141_3_259 and k141_78_33) or (k141_3_180 and k141_3_259 and k141_78_34) or (k141_3_260 and k141_78_34 and k141_80_75) or (k141_3_177 and k141_74_179 and k141_74_180 and k141_78_33)
   Rhea 29879, 29880; MetaNetX MNXR95952

150. L-arginine transport out via proton antiport (cytoplasm to periplasm)
   L-Arginine [cytosol] + H+ [periplasm] => L-Arginine [periplasm] + H+ [cytosol]
   MetaNetX MNXR95954

151. L lysine transport in via proton symport  periplasm
   L-Arginine [periplasm] + H+ [periplasm] => L-Arginine [cytosol] + H+ [cytosol]
   Genes: k141_29_197

152. Choline transport via ABC system (periplasm)
   ATP [cytosol] + Choline [periplasm] + H2O [cytosol] => ADP [cytosol] + Choline [cytosol] + H+ [cytosol] + Phosphate [cytosol]
   Genes: k141_80_114 and k141_80_115
   Rhea 38715, 38716; MetaNetX MNXR96691

153. Choline transport via proton antiport (periplasm)
   Choline [cytosol] + H+ [periplasm] => Choline [periplasm] + H+ [cytosol]

154. Choline transport via proton symport (periplasm)
   Choline [periplasm] + H+ [periplasm] => Choline [cytosol] + H+ [cytosol]
   Genes: k141_45_2
   Rhea 28843, 28844; MetaNetX MNXR96692

155. Choline  sodium cotransport
   Choline [periplasm] + Sodium [periplasm] => Choline [cytosol] + Sodium [cytosol]
   Genes: k141_45_2

156. Chromate transport via ABC system (periplasm)
   ATP [cytosol] + Chromate [periplasm] + H2O [cytosol] => ADP [cytosol] + Chromate [cytosol] + H+ [cytosol] + Phosphate [cytosol]
   Genes: k141_74_140 or (k141_29_141 and k141_78_66)
   MetaNetX MNXR96912

157. Chromate transport out via proton antiport (cytoplasm to periplasm)
   Chromate [cytosol] + H+ [periplasm] => Chromate [periplasm] + H+ [cytosol]
   MetaNetX MNXR96913

158. L-cysteine export via ABC system (cytoplasm to periplasm), EC 3.6.3.21
   ATP [cytosol] + L-Cysteine [cytosol] + H2O [cytosol] => ADP [cytosol] + L-Cysteine [periplasm] + H+ [cytosol] + Phosphate [cytosol]
   Genes: k141_29_51 or k141_3_336 or k141_80_21 or k141_80_22
   Rhea 29783, 29784; MetaNetX MNXR97026

159. L-cysteine uptake via ABC system (periplasm), EC 3.6.3.21
   ATP [cytosol] + L-Cysteine [periplasm] + H2O [cytosol] => ADP [cytosol] + L-Cysteine [cytosol] + H+ [cytosol] + Phosphate [cytosol]
   Genes: (k141_29_219 and k141_3_266 and k141_78_34) or (k141_3_101 and k141_3_268 and k141_78_34)
   Rhea 29783, 29784; MetaNetX MNXR97025

160. Glycine betaine transport via ABC system (periplasm)
   ATP [cytosol] + Glycine betaine [periplasm] + H2O [cytosol] => ADP [cytosol] + Glycine betaine [cytosol] + H+ [cytosol] + Phosphate [cytosol]
   Genes: k141_80_114 or (k141_80_114 and k141_80_115)
   Rhea 32783, 32784; MetaNetX MNXR100314

161. Glycine betaine transport via proton antiport (periplasm)
   Glycine betaine [cytosol] + H+ [periplasm] => Glycine betaine [periplasm] + H+ [cytosol]

162. Glycine betaine transport via proton symport (periplasm)
   Glycine betaine [periplasm] + H+ [periplasm] => Glycine betaine [cytosol] + H+ [cytosol]
   Genes: k141_45_2
   MetaNetX MNXR100315

163. Betaine transport  sodium symport
   Glycine betaine [periplasm] + Sodium [periplasm] => Glycine betaine [cytosol] + Sodium [cytosol]
   Genes: k141_45_2

164. Glycine transport in via proton symport (periplasm)
   Glycine [periplasm] + H+ [periplasm] => Glycine [cytosol] + H+ [cytosol]
   Genes: k141_29_134 or k141_45_2
   Rhea 28899, 28900; MetaNetX MNXR100368

165. Glycine transport via facillitated diffusion
   Glycine [cytosol] <=> Glycine [periplasm]

166. Glycine transport in via sodium symport (periplasm)
   Glycine [periplasm] + Sodium [periplasm] => Glycine [cytosol] + Sodium [cytosol]
   Genes: k141_78_38
   MetaNetX MNXR100351

167. Glutathione export via ABC system (cytoplasm to periplasm)
   ATP [cytosol] + Reduced glutathione [cytosol] + H2O [cytosol] => ADP [cytosol] + Reduced glutathione [periplasm] + H+ [cytosol] + Phosphate [cytosol]
   Genes: k141_29_51 or k141_3_336 or k141_3_78 or k141_80_21 or k141_80_22
   Rhea 29787, 29788; MetaNetX MNXR100447

168. Reduced glutathione via ABC system (periplasm)
   ATP [cytosol] + Reduced glutathione [periplasm] + H2O [cytosol] => ADP [cytosol] + Reduced glutathione [cytosol] + H+ [cytosol] + Phosphate [cytosol]
   Genes: (k141_3_300 and k141_3_303) or (k141_3_300 and k141_3_302 and k141_44_16) or (k141_3_300 and k141_3_303 and k141_44_16)
   Rhea 29787, 29788; MetaNetX MNXR100448

169. L-lysine transport via ABC system (periplasm), EC 3.6.3.21
   ATP [cytosol] + H2O [cytosol] + L-Lysine [periplasm] => ADP [cytosol] + H+ [cytosol] + L-Lysine [cytosol] + Phosphate [cytosol]
   Genes: k141_74_180 or (k141_3_259 and k141_3_260) or (k141_29_219 and k141_3_178 and k141_78_34) or (k141_3_177 and k141_3_259 and k141_78_33) or (k141_3_180 and k141_3_259 and k141_78_34) or (k141_3_100 and k141_3_179 and k141_80_75 and k141_80_77) or (k141_3_177 and k141_74_179 and k141_74_180 and k141_78_33)
   Rhea 29887, 29888; MetaNetX MNXR101265

170. L-lysine transport out via proton antiport (cytoplasm to periplasm)
   H+ [periplasm] + L-Lysine [cytosol] => H+ [cytosol] + L-Lysine [periplasm]
   MetaNetX MNXR101267

171. L-lysine transport in via proton symport (periplasm)
   H+ [periplasm] + L-Lysine [periplasm] => H+ [cytosol] + L-Lysine [cytosol]
   Genes: k141_29_197
   Rhea 28911, 28912; MetaNetX MNXR101266

172. Protoheme transport via ABC system  periplasm to cytosol
   ATP [cytosol] + H2O [cytosol] + Protoheme [periplasm] => ADP [cytosol] + H+ [cytosol] + Protoheme [cytosol] + Phosphate [cytosol]
   Genes: k141_23_27

173. Protoheme transport via ABC system (periplasm), EC 3.6.3.41
   ATP [cytosol] + H2O [cytosol] + Protoheme [cytosol] => ADP [cytosol] + H+ [cytosol] + Protoheme [periplasm] + Phosphate [cytosol]
   Genes: k141_74_165
   Rhea 19261, 19262; MetaNetX MNXR102624

174. Spermidine transport via ABC system (periplasm), EC 3.6.3.31
   ATP [cytosol] + H2O [cytosol] + Spermidine [periplasm] => ADP [cytosol] + H+ [cytosol] + Phosphate [cytosol] + Spermidine [cytosol]
   Genes: k141_3_230 or k141_3_233 or (k141_3_230 and k141_3_232 and k141_3_233)
   Rhea 29999, 30000; MetaNetX MNXR104494

175. Spermidine transport out via proton antiport (periplasm)
   H+ [periplasm] + Spermidine [cytosol] => H+ [cytosol] + Spermidine [periplasm]
   Rhea 28735, 28736; MetaNetX MNXR104497

Subsystem: Transport, Inner Membrane